# Cardiolipin Biosynthesis CL(18:4(6Z,9Z,12Z,15Z)/16:0/20:3(11Z,14Z,17Z)/18:2(9Z,12Z)) (SMP0219162)

Organism: Homo sapiens
Category: Metabolite Pathway / Metabolic

## Reactions among these elements
1. Dihydroxyacetone phosphate + NADH => Glycerol 3-phosphate + NAD; catalysed by Glycerol-3-phosphate dehydrogenase [NAD(+)], cytoplasmic (GPD1)
2. Stearidonoyl-CoA + Glycerol 3-phosphate => Coenzyme A + LysoPA(18:4(6Z,9Z,12Z,15Z)/0:0); catalysed by Glycerol-3-phosphate acyltransferase (GPAM)

## Proteins
Glycerol-3-phosphate dehydrogenase [NAD(+)], cytoplasmic (GPD1, P21695); 1-Acyl-sn-glycerol-3-phosphate acyltransferase epsilon (AGPAT5, Q9NUQ2); Phosphatidate cytidylyltransferase 2 (CDS2, O95674); CDP-diacylglycerol--glycerol-3-phosphate 3-phosphatidyltransferase, mitochondrial (PGS1, Q32NB8); Phosphatidylglycerophosphatase and protein-tyrosine phosphatase 1 (PTPMT1, Q8WUK0); Cardiolipin synthase (CRLS1, Q9UJA2); Glycerol-3-phosphate acyltransferase

## Genes in the diagram
GPAM

## Metabolites
Coenzyme A; Cytidine monophosphate; Cytidine triphosphate; Dihydroxyacetone phosphate; Glycerol 3-phosphate; Hydrogen Ion; LysoPA(18:4(6Z,9Z,12Z,15Z)/0:0); NAD; NADH; PA(18:4(6Z,9Z,12Z,15Z)/16:0); PG(16:0/16:0); Phosphate; Pyrophosphate; Stearidonoyl-CoA; Water

## Description
Cardiolipin (CL) is an important component of the inner mitochondrial membrane where it constitutes about 20% of the total lipid composition. It is essential for the optimal function of numerous enzymes that are involved in mitochondrial energy metabolism (Wikipedia). Cardiolipin biosynthesis occurs mainly in the mitochondria, but there also exists an alternative synthesis route for CDP-diacylglycerol that takes place in the endoplasmic reticulum. This second route may supplement this pathway. All membrane-localized enzymes are coloured dark green in the image. First, dihydroxyacetone phosphate (or glycerone phosphate) from glycolysis is used by the cytosolic enzyme glycerol-3-phosphate dehydrogenase [NAD(+)] to synthesize sn-glycerol 3-phosphate. Second, the mitochondrial outer membrane enzyme glycerol-3-phosphate acyltransferase esterifies an acyl-group to the sn-1 position of sn-glycerol 3-phosphate to form 1-acyl-sn-glycerol 3-phosphate (lysophosphatidic acid or LPA). Third, the enzyme 1-acyl-sn-glycerol-3-phosphate acyltransferase converts LPA into phosphatidic acid (PA or 1,2-diacyl-sn-glycerol 3-phosphate) by esterifying an acyl-group to the sn-2 position of the glycerol backbone. PA is then transferred to the inner mitochondrial membrane to continue cardiolipin synthesis. Fourth, magnesium-dependent phosphatidate cytidylyltransferase catalyzes the conversion of PA into CDP-diacylglycerol. Fifth, CDP-diacylglycerol--glycerol-3-phosphate 3-phosphatidyltransferase synthesizes phosphatidylglycerophosphate (PGP). Sixth, phosphatidylglycerophosphatase and protein-tyrosine phosphatase dephosphorylates PGP to form phosphatidylglycerol (PG). Last, cardiolipin synthase catalyzes the synthesis of cardiolipin by transferring a phosphatidyl group from a second CDP-diacylglycerol to PG. It requires a divalent metal cation cofactor.

## References
PMID 16678169, PMID 21173190, PMID 22409430, PMID 18238778, PMID 16460752, PMID 24549054, PMID 7772607, PMID 14702039, PMID 17974005